Cardiolipin Biosynthesis CL(8:0/8:0/a-15:0/a-25:0) (SMP0346238)

Organism: Mus musculus
Category: Metabolite Pathway / Metabolic

Description
Cardiolipin (CL) is an important component of the inner mitochondrial membrane where it constitutes about 20% of the total lipid composition. It is essential for the optimal function of numerous enzymes that are involved in mitochondrial energy metabolism (Wikipedia). Cardiolipin biosynthesis occurs mainly in the mitochondria, but there also exists an alternative synthesis route for CDP-diacylglycerol that takes place in the endoplasmic reticulum. This second route may supplement this pathway. All membrane-localized enzymes are coloured dark green in the image. First, dihydroxyacetone phosphate (or glycerone phosphate) from glycolysis is used by the cytosolic enzyme glycerol-3-phosphate dehydrogenase [NAD(+)] to synthesize sn-glycerol 3-phosphate. Second, the mitochondrial outer membrane enzyme glycerol-3-phosphate acyltransferase esterifies an acyl-group to the sn-1 position of sn-glycerol 3-phosphate to form 1-acyl-sn-glycerol 3-phosphate (lysophosphatidic acid or LPA). Third, the enzyme 1-acyl-sn-glycerol-3-phosphate acyltransferase converts LPA into phosphatidic acid (PA or 1,2-diacyl-sn-glycerol 3-phosphate) by esterifying an acyl-group to the sn-2 position of the glycerol backbone. PA is then transferred to the inner mitochondrial membrane to continue cardiolipin synthesis. Fourth, magnesium-dependent phosphatidate cytidylyltransferase catalyzes the conversion of PA into CDP-diacylglycerol. Fifth, CDP-diacylglycerol--glycerol-3-phosphate 3-phosphatidyltransferase synthesizes phosphatidylglycerophosphate (PGP). Sixth, phosphatidylglycerophosphatase and protein-tyrosine phosphatase dephosphorylates PGP to form phosphatidylglycerol (PG). Last, cardiolipin synthase catalyzes the synthesis of cardiolipin by transferring a phosphatidyl group from a second CDP-diacylglycerol to PG. It requires a divalent metal cation cofactor.

References
PMID 3027100, PMID 3755721, PMID 3015943, PMID 1721057, PMID 16682971, PMID 16141072